Vitamin B6 metabolism in Acinetobacter baumannii
Subsystem of KBase model GCF_000746645.1, a genome-scale metabolic model of Acinetobacter baumannii. It holds 9 reactions and 7 genes.
The model file names no subsystems; reactions are grouped by the subsystem or pathway that their identifiers have in BiGG, VMH, KEGG or MetaCyc, so a group may be only a fragment of its pathway.

- 1-deoxy-D-xylulose5-phosphate + 3-Amino-2-oxopropyl phosphate → 2 H2O + Phosphate + H+ + Pyridoxine phosphate in the cytosol. pyridoxine 5'-phosphate synthase (EC 2.6.99.2), encoded by IX87_RS09030. KEGG R05838.
- O2 + Pyridoxine phosphate → Pyridoxal phosphate + H2O2 in the cytosol. Pyridoxine 5-phosphate:oxygen oxidoreductase (deaminating) (EC 1.4.3.5), encoded by IX87_RS13310. KEGG R00278.
- H2O + NAD + D-Erythrose4-phosphate → NADH + 2 H+ + 4-Phosphoerythronate in the cytosol. D-erythrose 4-phosphate:NAD+ oxidoreductase (EC 1.2.1.72), encoded by IX87_RS04635. KEGG R01825.
- NAD + 4-Phosphoerythronate ⇌ NADH + H+ + 2-Oxo-3-hydroxy-4-phosphobutanoate in the cytosol. 4-phospho-D-erythronate:NAD+ 2-oxidoreductase (EC 1.1.1.290), encoded by IX87_RS09475. KEGG R04210.
- 2-Oxoglutarate + 4-(Phosphonooxy)-threonine ⇌ L-Glutamate + 2-Oxo-3-hydroxy-4-phosphobutanoate in the cytosol. O-Phospho-4-hydroxy-L-threonine:2-oxoglutarate aminotransferase (EC 2.6.1.52), encoded by IX87_RS09370. KEGG R05085.
- H2O + O2 + Pyridoxamine phosphate → NH3 + Pyridoxal phosphate + H2O2 in the cytosol. Pyridoxamine-5'-phosphate:oxygen oxidoreductase (deaminating) (EC 1.4.3.5), encoded by IX87_RS13310. KEGG R00277.
- NAD + 4-(Phosphonooxy)-threonine ⇌ NADH + H+ + 2-Amino-3-oxo-4-phosphonooxybutyrate in the cytosol. NAD-dependent threonine 4-phosphate dehydrogenase (EC 1.1.1.262), encoded by IX87_RS11430. KEGG R05681.
- H2O + 4-(Phosphonooxy)-threonine → Phosphate + 4-Hydroxy-L-threonine in the cytosol. O-Phospho-4-hydroxy-L-threonine phospho-lyase (adding water) (EC 4.2.3.1), encoded by IX87_RS15430. KEGG R05086.
- L-Glutamine + Glyceraldehyde3-phosphate + D-Ribulose5-phosphate → 3 H2O + Phosphate + Pyridoxal phosphate + L-Glutamate + H+ in the cytosol. Pyridoxal 5-phosphate synthase, no gene assigned.